Organism: Rattus norvegicus
Category: Metabolic
Propagated by homology from PW024396

Description
A triglyceride (TG, triacylglycerol, TAG, or triacylglyceride) is an ester derived from glycerol and three fatty acids. Triglycerides are the main constituents of body fat in humans and other animals, as well as vegetable fat. They are also present in the blood to enable the bidirectional transference of adipose fat and blood glucose from the liver, and are a major component of human skin oils. (Wikipedia) De novo biosynthesis of triglycerides is also known as the phosphatidic acid pathway, and it is mainly associated with the liver and adipose tissue. All membrane-localized enzymes are coloured dark green in the image. First, dihydroxyacetone phosphate (or glycerone phosphate) from glycolysis is used by the cytosolic enzyme glycerol-3-phosphate dehydrogenase [NAD(+)] to synthesize sn-glycerol 3-phosphate. Second, the mitochondrial outer membrane enzyme glycerol-3-phosphate acyltransferase esterifies an acyl-group to the sn-1 position of sn-glycerol 3-phosphate to form 1-acyl-sn-glycerol 3-phosphate (lysophosphatidic acid or LPA). The next three steps are localized to the endoplasmic reticulum membrane. The enzyme 1-acyl-sn-glycerol-3-phosphate acyltransferase converts LPA into phosphatidic acid (1,2-diacyl-sn-glycerol 3-phosphate) by esterifying an acyl-group to the sn-2 position of the glycerol backbone. Next, magnesium-dependent phosphatidate phosphatase catalyzes the conversion of phosphatidic acid into diacylglycerol. Last, the enzyme diacylglycerol O-acyltransferase synthesizes triacylglycerol from diacylglycerol and a fatty acyl-CoA.

Proteins
Glycerol-3-phosphate dehydrogenase [NAD(+)], cytoplasmic (Gpd1, Q5I0F4)

Metabolites
Coenzyme A; DG(22:1(13Z)/16:1(9Z)/0:0); Dihydroxyacetone phosphate; Eicosatetraenoyl-CoA; Erucoyl-CoA; Glycerol 3-phosphate; Hydrogen Ion; LysoPA(22:1(13Z)/0:0); NAD; NADH; PA(22:1(13Z)/16:1(9Z)); Palmitoleyl-CoA; Phosphate; TG(22:1(13Z)/16:1(9Z)/20:4(8Z,11Z,14Z,17Z)); Water

Reactions among these elements
1. Dihydroxyacetone phosphate + NADH => Glycerol 3-phosphate + NAD; enzyme: Glycerol-3-phosphate dehydrogenase [NAD(+)], cytoplasmic
2. Erucoyl-CoA + Glycerol 3-phosphate => Coenzyme A + LysoPA(22:1(13Z)/0:0); enzyme: Glycerol-3-phosphate acyltransferase (Gpat2)
3. LysoPA(22:1(13Z)/0:0) + Palmitoleyl-CoA => Coenzyme A + PA(22:1(13Z)/16:1(9Z)); enzyme: 1-Acyl-sn-glycerol-3-phosphate acyltransferase
4. PA(22:1(13Z)/16:1(9Z)) + Water => DG(22:1(13Z)/16:1(9Z)/0:0) + Phosphate; enzyme: Phosphatidate phosphatase
5. DG(22:1(13Z)/16:1(9Z)/0:0) + Eicosatetraenoyl-CoA => TG(22:1(13Z)/16:1(9Z)/20:4(8Z,11Z,14Z,17Z)) + Coenzyme A; enzyme: Diacylglycerol O-acyltransferase

Pathway: De Novo Triacylglycerol Biosynthesis TG(22:1(13Z)/16:1(9Z)/20:4(8Z,11Z,14Z,17Z)) (PW174013)